2702.462 (emmamglass/bacterialvaginosis_interactions): Methane metabolism
Organism: Gardnerella vaginalis
3 reactions and 3 genes.
The model file names no subsystems; reactions are grouped by the subsystem or pathway that their identifiers have in BiGG, VMH, KEGG or MetaCyc, so a group may be only a fragment of its pathway.
Identifiers like emt:CPZ25_004365 are KEGG genes, often of other species, which seem to stand in for this genome's matching genes.

- H4MPT + L-Serine <-> 5,10-Methylenetetrahydromethanopterin + H2O + Glycine in the cytosol. 5,10-methylenetetrahydromethanopterin:glycine hydroxymethyltransferase (EC 2.1.2.-, 2.1.2.1), encoded by emt:CPZ25_004365.
- Reducedferredoxin + CO2 + 3 H+ <-> CO + Oxidizedferredoxin + H2O in the cytosol. carbon-monoxide,water:ferredoxin oxidoreductase (EC 1.2.7.4), encoded by cthm:CFE_0172.
- Glycerone-phosphate + Glyceraldehyde3-phosphate <-> D-fructose-1,6-bisphosphate in the cytosol. Fructose-Bisphosphate Aldolase, Putative (EC 4.1.2.13), encoded by gva:HMPREF0424_0114.

Genes: emt:CPZ25_004365, cthm:CFE_0172, gva:HMPREF0424_0114